Biosynthesis of cofactors - Anoxybacillus ayderensis (part 2 of 2)
KEGG pathway aayd01240
Organism: Anoxybacillus ayderensis (Prokaryotes > Bacteria > Bacilli > Anoxybacillus)
The steps and any description are KEGG's general ones. This genome's genes are matched to them by orthology.
Only part of this genome's gene assignments is listed here.

Menaquinone biosynthesis, chorismate (+ polyprenyl-PP) => menaquinol (module M00116, partly present)
6. 2-Succinylbenzoyl-CoA => 1,4-Dihydroxy-2-naphthoyl-CoA. 2-Succinylbenzoyl-CoA <=> 1,4-Dihydroxy-2-naphthoyl-CoA + H2O (R07263, EC 4.1.3.36). Catalysed by naphthoate synthase: B379_09380.
7. 1,4-Dihydroxy-2-naphthoyl-CoA => 1,4-Dihydroxy-2-naphthoate. Reaction R07262.
8. 1,4-Dihydroxy-2-naphthoate + all-trans-Polyprenyl diphosphate => Demethylmenaquinol. all-trans-Polyprenyl diphosphate + 1,4-Dihydroxy-2-naphthoate <=> Demethylmenaquinol + Diphosphate + CO2 (R10757, EC 2.5.1.74). Catalysed by 1,4-dihydroxy-2-naphthoate polyprenyltransferase: B379_09360.
9. Demethylmenaquinol => Menaquinol. Demethylmenaquinol + S-Adenosyl-L-methionine <=> Menaquinol + S-Adenosyl-L-homocysteine (R09736, EC 2.1.1.163). Catalysed by demethylmenaquinone methyltransferase / 2-methoxy-6-polyprenyl-1,4-benzoquinol methylase: B379_13370.

Heme biosynthesis, plants and bacteria, glutamate => heme (module M00121, partly present)
1. L-Glutamate => L-Glutamyl-tRNA(Glu). tRNA(Glu) + L-Glutamate + ATP <=> L-Glutamyl-tRNA(Glu) + Diphosphate + AMP (R05578, EC 6.1.1.24). Catalysed by nondiscriminating glutamyl-tRNA synthetase: B379_06355.
2. L-Glutamyl-tRNA(Glu) => (S)-4-Amino-5-oxopentanoate. L-Glutamyl-tRNA(Glu) + NADPH + H+ <=> (S)-4-Amino-5-oxopentanoate + tRNA(Glu) + NADP+ (R04109, EC 1.2.1.70). Catalysed by glutamyl-tRNA reductase: B379_10875.
3. (S)-4-Amino-5-oxopentanoate => 5-Aminolevulinate. 5-Aminolevulinate <=> (S)-4-Amino-5-oxopentanoate (R02272, EC 5.4.3.8). Catalysed by glutamate-1-semialdehyde 2,1-aminomutase: B379_04640, hemL (B379_10900).
4. 5-Aminolevulinate => Porphobilinogen. 2 5-Aminolevulinate <=> Porphobilinogen + 2 H2O (R00036, EC 4.2.1.24). Catalysed by porphobilinogen synthase: B379_10895.
5. Porphobilinogen => Hydroxymethylbilane. 4 Porphobilinogen + H2O <=> Hydroxymethylbilane + 4 Ammonia (R00084, EC 2.5.1.61). Catalysed by hydroxymethylbilane synthase: B379_10885.
6. Hydroxymethylbilane => Uroporphyrinogen III. Reaction R03165.
7. Uroporphyrinogen III => Coproporphyrinogen III. Uroporphyrinogen III <=> Coproporphyrinogen III + 4 CO2 (R03197, EC 4.1.1.37). Catalysed by uroporphyrinogen decarboxylase: B379_03785.
8. Coproporphyrinogen III => Protoporphyrinogen IX. Reaction R03220 or R06895.
9. Protoporphyrinogen IX => Protoporphyrin. Protoporphyrinogen IX + 3 Oxygen <=> Protoporphyrin + 3 Hydrogen peroxide (R03222, EC 1.3.3.4). Catalysed by protoporphyrinogen/coproporphyrinogen III oxidase: B379_03775.
10. Protoporphyrin => Heme. Protoporphyrin + Fe2+ <=> Heme + 2 H+ (R00310, EC 4.98.1.1). Catalysed by protoporphyrin/coproporphyrin ferrochelatase: hemH (B379_03780).

Heme biosynthesis, bacteria, glutamyl-tRNA => coproporphyrin III => heme (module M00926, partly present)
1. L-Glutamyl-tRNA(Glu) => (S)-4-Amino-5-oxopentanoate. Reaction R04109 (B379_10875), as in step 2 of module M00121.
2. (S)-4-Amino-5-oxopentanoate => 5-Aminolevulinate. Reaction R02272 (B379_04640, hemL), as in step 3 of module M00121.
3. 5-Aminolevulinate => Porphobilinogen. Reaction R00036 (B379_10895), as in step 4 of module M00121.
4. Porphobilinogen => Hydroxymethylbilane. Reaction R00084 (B379_10885), as in step 5 of module M00121.
5. Hydroxymethylbilane => Uroporphyrinogen III. Reaction R03165.
6. Uroporphyrinogen III => Coproporphyrinogen III. Reaction R03197 (B379_03785), as in step 7 of module M00121.
7. Coproporphyrinogen III => Coproporphyrin III. Coproporphyrinogen III + 3 Oxygen <=> Coproporphyrin III + 3 Hydrogen peroxide (R04178, EC 1.3.3.15). Catalysed by protoporphyrinogen/coproporphyrinogen III oxidase: B379_03775.
8. Coproporphyrin III => Fe-coproporphyrin III. Fe-coproporphyrin III + 2 H+ <=> Coproporphyrin III + Fe2+ (R11329, EC 4.99.1.9). Catalysed by protoporphyrin/coproporphyrin ferrochelatase: hemH.
9. Fe-coproporphyrin III => Heme. Fe-coproporphyrin III + 2 Hydrogen peroxide <=> Heme + 2 CO2 + 4 H2O (R11522, EC 1.3.98.5). Catalysed by hydrogen peroxide-dependent heme synthase: B379_07340.

Tetrahydrofolate biosynthesis, mediated by ribA and trpF, GTP => THF (module M00840, partly present)
1. GTP => 2,5-Diamino-6-(5-phospho-D-ribosylamino)pyrimidin-4(3H)-one. Reaction R00425 (B379_12990), as in step 1 of module M00125.
2. 2,5-Diamino-6-(5-phospho-D-ribosylamino)pyrimidin-4(3H)-one => Dihydroneopterin phosphate. Reaction R11072.
3. Dihydroneopterin phosphate => 7,8-Dihydroneopterin. Reaction R04621.
4. 7,8-Dihydroneopterin => 6-(Hydroxymethyl)-7,8-dihydropterin. 7,8-Dihydroneopterin <=> Glycolaldehyde + 6-(Hydroxymethyl)-7,8-dihydropterin (R03504, EC 4.1.2.25). Catalysed by 7,8-dihydroneopterin aldolase/epimerase/oxygenase: folB (B379_06480).
5. 6-(Hydroxymethyl)-7,8-dihydropterin => 6-Hydroxymethyl-7,8-dihydropterin diphosphate. ATP + 6-(Hydroxymethyl)-7,8-dihydropterin <=> AMP + 6-Hydroxymethyl-7,8-dihydropterin diphosphate (R03503, EC 2.7.6.3). Catalysed by 2-amino-4-hydroxy-6-hydroxymethyldihydropteridine diphosphokinase: folK (B379_06475).
6. From the product of step 4: 6-(Hydroxymethyl)-7,8-dihydropterin => Dihydropteroate. 6-(Hydroxymethyl)-7,8-dihydropterin + 4-Aminobenzoate <=> Dihydropteroate + H2O (R03066, EC 2.5.1.15). Catalysed by dihydropteroate synthase: folP (B379_06485).
7. From the product of step 5: 6-Hydroxymethyl-7,8-dihydropterin diphosphate => Dihydropteroate. 6-Hydroxymethyl-7,8-dihydropterin diphosphate + 4-Aminobenzoate <=> Diphosphate + Dihydropteroate (R03067, EC 2.5.1.15). Catalysed by dihydropteroate synthase: folP.
8. Dihydropteroate => Dihydrofolate. ATP + Dihydropteroate + L-Glutamate <=> ADP + Orthophosphate + Dihydrofolate (R02237, EC 6.3.2.12, 6.3.2.17). Catalysed by dihydrofolate synthase / folylpolyglutamate synthase: B379_10925.
9. Dihydrofolate <=> Tetrahydrofolate. Tetrahydrofolate + NAD+ <=> Dihydrofolate + NADH + H+ (R00936, EC 1.5.1.3). Catalysed by dihydrofolate reductase: B379_15165. Alternatively: Tetrahydrofolate + NADP+ <=> Dihydrofolate + NADPH + H+ (R00939, EC 1.5.1.3). Catalysed by dihydrofolate reductase: B379_15165.

Cobalamin biosynthesis, aerobic, uroporphyrinogen III => precorrin 2 => cobyrinate a,c-diamide (module M00925, partly present)
1. Uroporphyrinogen III => Precorrin 2. Reaction R03194 (cobA), as in step 1 of module M00924.
2. Precorrin 2 => Precorrin 3A. S-Adenosyl-L-methionine + Precorrin 2 <=> S-Adenosyl-L-homocysteine + Precorrin 3A + H+ (R03948, EC 2.1.1.130). Catalysed by precorrin-2/cobalt-factor-2 C20-methyltransferase: cobI.
3. Precorrin 3A => Precorrin 3B. Reaction R05217.
4. Precorrin 3B => Precorrin 4. Reaction R05180.
5. Precorrin 4 => Precorrin 5. S-Adenosyl-L-methionine + Precorrin 4 <=> S-Adenosyl-L-homocysteine + Precorrin 5 (R05181, EC 2.1.1.133). Catalysed by precorrin-4/cobalt-precorrin-4 C11-methyltransferase: cobM.
6. Precorrin 5 => Precorrin 6X. Reaction R05219.
7. Precorrin 6X => Precorrin 6Y. Precorrin 6Y + NADP+ <=> Precorrin 6X + NADPH + H+ (R05150, EC 1.3.1.54). Catalysed by precorrin-6A/cobalt-precorrin-6A reductase: cobK.
8. Precorrin 6Y => Precorrin 8X. 2 S-Adenosyl-L-methionine + Precorrin 6Y <=> 2 S-Adenosyl-L-homocysteine + Precorrin 8X + CO2 (R05149, EC 2.1.1.132). Catalysed by precorrin-6B C5,15-methyltransferase / cobalt-precorrin-6B C5,C15-methyltransferase: B379_03355.
9. Precorrin 8X <=> Hydrogenobyrinate (R05177, EC 5.4.99.61). Catalysed by precorrin-8X/cobalt-precorrin-8 methylmutase: B379_03365.
10. Hydrogenobyrinate => Hydrogenobyrinate a,c diamide. Hydrogenobyrinate + 2 L-Glutamine + 2 ATP + 2 H2O <=> Hydrogenobyrinate a,c diamide + 2 Orthophosphate + 2 L-Glutamate + 2 ADP (R05224, EC 6.3.5.9). Catalysed by cobyrinic acid a,c-diamide synthase: B379_03335.
11. Hydrogenobyrinate a,c diamide => Cob(II)yrinate a,c diamide. Reaction R05227.

Thiamine biosynthesis, prokaryotes, AIR (+ DXP/glycine) => TMP/TPP (module M00895, partly present)
1. Sulfur-carrier protein => Adenylyl-[sulfur-carrier protein]. Reaction R07459.
2. Adenylyl-[sulfur-carrier protein] => Thiocarboxy-[sulfur-carrier protein]. [Enzyme]-S-sulfanylcysteine + Adenylyl-[sulfur-carrier protein] + Reduced acceptor <=> AMP + Thiocarboxy-[sulfur-carrier protein] + [Enzyme]-cysteine + Acceptor (R07461, EC 2.8.1.4). Catalysed by tRNA uracil 4-sulfurtransferase: B379_10175.
3. New starting compound: Glycine => Iminoglycine. Glycine + Oxygen <=> Iminoglycine + Hydrogen peroxide (R07463, EC 1.4.3.19). Catalysed by glycine oxidase: thiO (B379_03955).
4. 1-Deoxy-D-xylulose 5-phosphate + Iminoglycine + Thiocarboxy-[sulfur-carrier protein] => 2-[(2R,5Z)-2-Carboxy-4-methylthiazol-5(2H)-ylidene]ethyl phosphate. 1-Deoxy-D-xylulose 5-phosphate + Iminoglycine + Thiocarboxy-[sulfur-carrier protein] <=> 2-[(2R,5Z)-2-Carboxy-4-methylthiazol-5(2H)-ylidene]ethyl phosphate + Sulfur-carrier protein + 2 H2O (R10247, EC 2.8.1.10). Catalysed by thiazole synthase: B379_03945.
5. 2-[(2R,5Z)-2-Carboxy-4-methylthiazol-5(2H)-ylidene]ethyl phosphate <=> 2-(2-Carboxy-4-methylthiazol-5-yl)ethyl phosphate (R09977, EC 5.3.99.10). Catalysed by thiazole tautomerase (transcriptional regulator TenI): B379_03960.
6. New starting compound: Aminoimidazole ribotide => 4-Amino-2-methyl-5-(phosphooxymethyl)pyrimidine. Aminoimidazole ribotide + S-Adenosyl-L-methionine <=> 4-Amino-2-methyl-5-(phosphooxymethyl)pyrimidine + 5'-Deoxyadenosine + L-Methionine + Formate + CO (R03472, EC 4.1.99.17). Catalysed by phosphomethylpyrimidine synthase: B379_00450.
7. 4-Amino-2-methyl-5-(phosphooxymethyl)pyrimidine => 4-Amino-5-hydroxymethyl-2-methylpyrimidine diphosphate. ATP + 4-Amino-2-methyl-5-(phosphooxymethyl)pyrimidine <=> ADP + 4-Amino-5-hydroxymethyl-2-methylpyrimidine diphosphate (R04509, EC 2.7.4.7). Catalysed by hydroxymethylpyrimidine/phosphomethylpyrimidine kinase: thiD (B379_03935).
8. 4-Amino-5-hydroxymethyl-2-methylpyrimidine diphosphate + 2-(2-Carboxy-4-methylthiazol-5-yl)ethyl phosphate => Thiamin monophosphate. 4-Amino-5-hydroxymethyl-2-methylpyrimidine diphosphate + 2-(2-Carboxy-4-methylthiazol-5-yl)ethyl phosphate <=> Thiamin monophosphate + Diphosphate + CO2 (R10712, EC 2.5.1.3). Catalysed by thiamine-phosphate pyrophosphorylase: B379_14560.
9. Thiamin monophosphate => Thiamin diphosphate. Reaction R00617.

De novo pyrimidine biosynthesis, glutamine (+ PRPP) => UMP (module M00051, partly present)
1. L-Glutamine => Carbamoyl phosphate. 2 ATP + L-Glutamine + HCO3- + H2O <=> 2 ADP + Orthophosphate + L-Glutamate + Carbamoyl phosphate (R00575, EC 6.3.5.5). Catalysed by carbamoyl-phosphate synthase small subunit: B379_03215.
2. Carbamoyl phosphate => N-Carbamoyl-L-aspartate. Carbamoyl phosphate + L-Aspartate <=> Orthophosphate + N-Carbamoyl-L-aspartate (R01397, EC 2.1.3.2). Catalysed by aspartate carbamoyltransferase catalytic subunit: B379_01485.
3. N-Carbamoyl-L-aspartate => (S)-Dihydroorotate. (S)-Dihydroorotate + H2O <=> N-Carbamoyl-L-aspartate (R01993, EC 3.5.2.3). Catalysed by dihydroorotase: B379_01480.
4. (S)-Dihydroorotate => Orotate. (S)-Dihydroorotate + NAD+ <=> Orotate + H+ + NADH (R01869, EC 1.3.1.14). Catalysed by dihydroorotate dehydrogenase electron transfer subunit: B379_01465; dihydroorotate dehydrogenase (NAD+) catalytic subunit: B379_01460.
5. Orotate + 5-Phospho-alpha-D-ribose 1-diphosphate => Orotidine 5'-phosphate. Orotidine 5'-phosphate + Diphosphate <=> Orotate + 5-Phospho-alpha-D-ribose 1-diphosphate (R01870, EC 2.4.2.10). Catalysed by orotate phosphoribosyltransferase: B379_01450.
6. Orotidine 5'-phosphate => UMP. Orotidine 5'-phosphate <=> UMP + CO2 (R00965, EC 4.1.1.23). Catalysed by orotidine-5'-phosphate decarboxylase: B379_01455.

Molybdenum cofactor biosynthesis, GTP => molybdenum cofactor (module M00880, partly present)
1. GTP => (8S)-3',8-Cyclo-7,8-dihydroguanosine 5'-triphosphate. GTP + S-Adenosyl-L-methionine + Reduced acceptor <=> (8S)-3',8-Cyclo-7,8-dihydroguanosine 5'-triphosphate + 5'-Deoxyadenosine + L-Methionine + Acceptor (R09394, EC 4.1.99.22). Catalysed by GTP 3',8-cyclase: moaA (B379_12780).
2. (8S)-3',8-Cyclo-7,8-dihydroguanosine 5'-triphosphate => Precursor Z. (8S)-3',8-Cyclo-7,8-dihydroguanosine 5'-triphosphate + H2O <=> Precursor Z + Diphosphate (R11372, EC 4.6.1.17). Catalysed by cyclic pyranopterin monophosphate synthase: moaC (B379_12815).
3. Precursor Z => Molybdopterin. Precursor Z + 2 Thiocarboxy-[sulfur-carrier protein] <=> Molybdopterin + 2 Sulfur-carrier protein (R09395, EC 2.8.1.12). Catalysed by molybdopterin synthase catalytic subunit: B379_12805.
4. Molybdopterin => Adenylated molybdopterin. ATP + Molybdopterin <=> Diphosphate + Adenylated molybdopterin (R09726, EC 2.7.7.75). Catalysed by molybdopterin adenylyltransferase: B379_12785.
5. Adenylated molybdopterin => Molybdoenzyme molybdenum cofactor. Reaction R09735.

Further reactions
- 2-Methoxy-6-all-trans-polyprenyl-1,4-benzoquinol => 5-Methoxy-2-methyl-3-(all-trans-polyprenyl)benzene-1,4-diol. S-Adenosyl-L-methionine + 2-Methoxy-6-all-trans-polyprenyl-1,4-benzoquinol <=> S-Adenosyl-L-homocysteine + 5-Methoxy-2-methyl-3-(all-trans-polyprenyl)benzene-1,4-diol (R09737, EC 2.1.1.201). Catalysed by demethylmenaquinone methyltransferase / 2-methoxy-6-polyprenyl-1,4-benzoquinol methylase: B379_13370.
- L-Formylkynurenine => L-Kynurenine. L-Formylkynurenine + H2O <=> Formate + L-Kynurenine (R01959, EC 3.5.1.9). Catalysed by arylformamidase: B379_12620.
- Sirohydrochlorin => Siroheme. Siroheme + 2 H+ <=> Fe2+ + Sirohydrochlorin (R02864, EC 4.99.1.4). Catalysed by sirohydrochlorin ferrochelatase: B379_04900.
- D-Glucose 1-phosphate => UDP-glucose. UTP + D-Glucose 1-phosphate <=> Diphosphate + UDP-glucose (R00289, EC 2.7.7.9). Catalysed by UTP--glucose-1-phosphate uridylyltransferase: galU (B379_07775).
- 2-Oxo-3-hydroxy-4-phosphobutanoate <=> O-Phospho-4-hydroxy-L-threonine. O-Phospho-4-hydroxy-L-threonine + 2-Oxoglutarate <=> 2-Oxo-3-hydroxy-4-phosphobutanoate + L-Glutamate (R05085, EC 2.6.1.52). Catalysed by phosphoserine aminotransferase: B379_03855.
- Thiamine => Thiamin diphosphate. ATP + Thiamine <=> AMP + Thiamin diphosphate (R00619, EC 2.7.6.2). Catalysed by thiamine pyrophosphokinase: B379_01365.
- 3-Aminopropanal => beta-Alanine. 3-Aminopropanal + NAD+ + H2O <=> beta-Alanine + NADH + H+ (R00904, EC 1.2.1.3). Catalysed by aldehyde dehydrogenase (NAD+): B379_05235.
- 8-Amino-7-(carboxyamino)nonanoate => Dethiobiotin. 8-Amino-7-(carboxyamino)nonanoate + ATP <=> Dethiobiotin + ADP + Orthophosphate (R12934, EC 6.3.3.3). Catalysed by dethiobiotin synthetase: bioD.
- [Lipoyl-carrier protein E2]-N6-octanoyl-L-lysine => Enzyme N6-(dihydrolipoyl)lysine. [Lipoyl-carrier protein E2]-N6-octanoyl-L-lysine + [Fe-S] cluster scaffold protein carrying a [4Fe-4S]2+ cluster + 2 S-Adenosyl-L-methionine + 2 Reduced [2Fe-2S] ferredoxin + 8 H+ <=> Enzyme N6-(dihydrolipoyl)lysine + [Fe-S] cluster scaffold protein + 2 Hydrogen sulfide + 4 Fe2+ + 2 L-Methionine + 2 5'-Deoxyadenosine + 2 Oxidized [2Fe-2S] ferredoxin (R12423, EC 2.8.1.8). Catalysed by lipoyl synthase: lipA.
- D-Ribose 5-phosphate + D-Glyceraldehyde 3-phosphate + L-Glutamine => Pyridoxal phosphate. D-Ribose 5-phosphate + D-Glyceraldehyde 3-phosphate + L-Glutamine <=> Pyridoxal phosphate + L-Glutamate + 3 H2O + Orthophosphate (R10089, EC 4.3.3.6). Catalysed by pyridoxal 5'-phosphate synthase pdxS subunit: B379_06815; pyridoxal 5'-phosphate synthase pdxT subunit: pdxT (B379_06810).
- 4-Amino-4-deoxychorismate => 4-Aminobenzoate. 4-Amino-4-deoxychorismate <=> 4-Aminobenzoate + Pyruvate (R05553, EC 4.1.3.38). Catalysed by 4-amino-4-deoxychorismate lyase: B379_06490.
- Heme => Heme O. Heme + H2O + trans,trans-Farnesyl diphosphate <=> Heme O + Diphosphate (R07411, EC 2.5.1.141). Catalysed by heme o synthase: B379_01800.
- Heme O => Heme A. Heme O + H2O + 2 Acceptor <=> Heme A + 2 Reduced acceptor (R07412, EC 1.17.99.9). Catalysed by heme a synthase: B379_01805.
- GTP => 7,8-Dihydroneopterin 3'-triphosphate. GTP + H2O <=> 7,8-Dihydroneopterin 3'-triphosphate + Formate (R00424, EC 3.5.4.16). Catalysed by GTP cyclohydrolase IA: folE (B379_13355); GTP cyclohydrolase IB: B379_13865.
- 7,8-Dihydroneopterin 3'-triphosphate => 6-Pyruvoyltetrahydropterin. 7,8-Dihydroneopterin 3'-triphosphate <=> 6-Pyruvoyltetrahydropterin + Triphosphate (R04286, EC 4.2.3.12). Catalysed by 6-pyruvoyltetrahydropterin/6-carboxytetrahydropterin synthase: queD (B379_02285).
- 4-Methyl-5-(2-phosphooxyethyl)thiazole + 4-Amino-5-hydroxymethyl-2-methylpyrimidine diphosphate => Thiamin monophosphate. 4-Amino-5-hydroxymethyl-2-methylpyrimidine diphosphate + 4-Methyl-5-(2-phosphooxyethyl)thiazole <=> Diphosphate + Thiamin monophosphate (R03223, EC 2.5.1.3). Catalysed by thiamine-phosphate pyrophosphorylase: B379_14560.
- Dihydrofolate <=> Folate. Dihydrofolate + NAD+ <=> Folate + NADH + H+ (R02235, EC 1.5.1.3). Catalysed by dihydrofolate reductase: B379_15165.
- Folate => Tetrahydrofolate. Tetrahydrofolate + 2 NAD+ <=> Folate + 2 NADH + 2 H+ (R00937, EC 1.5.1.3). Catalysed by dihydrofolate reductase: B379_15165.
- Tetrahydrofolate <=> THF-L-glutamate. ATP + Tetrahydrofolate + L-Glutamate <=> ADP + Orthophosphate + THF-L-glutamate (R00942, EC 6.3.2.17). Catalysed by dihydrofolate synthase / folylpolyglutamate synthase: B379_10925.
- Folate => Tetrahydrofolate. Tetrahydrofolate + 2 NADP+ <=> Folate + 2 NADPH + 2 H+ (R00940, EC 1.5.1.3). Catalysed by dihydrofolate reductase: B379_15165.
- Dihydrofolate <=> Folate. Dihydrofolate + NADP+ <=> Folate + NADPH + H+ (R02236, EC 1.5.1.3). Catalysed by dihydrofolate reductase: B379_15165.
- UDP-glucuronate <=> UDP-D-galacturonate (R01385, EC 5.1.3.6). Catalysed by UDP-glucuronate 4-epimerase: B379_10700.
- 4-Amino-5-hydroxymethyl-2-methylpyrimidine => 4-Amino-2-methyl-5-(phosphooxymethyl)pyrimidine. ATP + 4-Amino-5-hydroxymethyl-2-methylpyrimidine <=> ADP + 4-Amino-2-methyl-5-(phosphooxymethyl)pyrimidine (R03471, EC 2.7.1.49). Catalysed by hydroxymethylpyrimidine/phosphomethylpyrimidine kinase: thiD.
- 5-(2-Hydroxyethyl)-4-methylthiazole => 4-Methyl-5-(2-phosphooxyethyl)thiazole. ATP + 5-(2-Hydroxyethyl)-4-methylthiazole <=> ADP + 4-Methyl-5-(2-phosphooxyethyl)thiazole (R04448, EC 2.7.1.50). Catalysed by hydroxyethylthiazole kinase: B379_14555.
- Enzyme N6-(dihydrolipoyl)lysine <=> Enzyme N6-(lipoyl)lysine. Enzyme N6-(dihydrolipoyl)lysine + NAD+ <=> Enzyme N6-(lipoyl)lysine + NADH + H+ (R07618, EC 1.8.1.4). Catalysed by dihydrolipoyl dehydrogenase: lpdA (B379_01920), lpdA (B379_12395).
- Nicotinate => Nicotinate D-ribonucleotide. Nicotinate D-ribonucleotide + Diphosphate + ADP + Orthophosphate <=> Nicotinate + 5-Phospho-alpha-D-ribose 1-diphosphate + ATP + H2O + H+ (R01724, EC 6.3.4.21). Catalysed by nicotinate phosphoribosyltransferase: B379_10065.
- Cob(I)alamin => Cobamide coenzyme. ATP + Cob(I)alamin <=> Triphosphate + Cobamide coenzyme (R01492, EC 2.5.1.17). Catalysed by cob(I)alamin adenosyltransferase: B379_13135; cob(I)alamin adenosyltransferase: cobO.
- 7,8-Dihydrobiopterin => Tetrahydrobiopterin. Tetrahydrobiopterin + NADP+ <=> 7,8-Dihydrobiopterin + NADPH + H+ (R11765, EC 1.5.1.3). Catalysed by dihydrofolate reductase: B379_15165.
- THF-polyglutamate <=> THF-polyglutamate. ATP + THF-polyglutamate(n) + L-Glutamate <=> ADP + Orthophosphate + THF-polyglutamate(n+1) (R04241, EC 6.3.2.17). Catalysed by dihydrofolate synthase / folylpolyglutamate synthase: B379_10925.

Modules complete in this genome
- Riboflavin biosynthesis, plants and bacteria, GTP => riboflavin/FMN/FAD (M00125)
- Adenine ribonucleotide biosynthesis, IMP => ADP,ATP (M00049)
- Pyrimidine ribonucleotide biosynthesis, UMP => UDP/UTP,CDP/CTP (M00052)
- C1-unit interconversion, prokaryotes (M00140)
- NAD biosynthesis, aspartate => quinolinate => NAD (M00115)
- Pantothenate biosynthesis, valine/L-aspartate => pantothenate (M00119)
- Coenzyme A biosynthesis, pantothenate => CoA (M00120)
- Cobalamin biosynthesis, cobyrinate a,c-diamide => cobalamin (M00122)
- Biotin biosynthesis, pimeloyl-ACP/CoA => biotin (M00123)
- Pimeloyl-ACP biosynthesis, BioC-BioH pathway, malonyl-ACP => pimeloyl-ACP (M00572)
- Lipoic acid biosynthesis, animals and bacteria, octanoyl-ACP => dihydrolipoyl-H => dihydrolipoyl-E2 (M00883)
- Pyridoxal phosphate biosynthesis, R5P + glyceraldehyde-3P + glutamine => pyridoxal-P (M00916)
